One subsystem of Model Exported from COBRA Toolbox (hongzhonglu/yeast_GEM_multi_omics_analysis), a genome-scale metabolic model of Saccharomyces cerevisiae S288C: 8 reactions and 10 genes.

- 6-(N-acetyl-alpha-D-glucosaminyl)-1-phosphatidyl-1D-myo-inositol + H2O ⇌ 6-(alpha-D-glucosaminyl)-1-phosphatidyl-1D-myo-inositol + acetate + H+ in the cytoplasm. GPI-anchor assembly, step 2, encoded by GPI12. alternative MetaNetX ID MNXR95258 (PR #220) | KEGG ID curated (PR #220)
- 6-(alpha-D-glucosaminyl)-1-phosphatidyl-1D-myo-inositol + palmitoyl-CoA ⇌ 6-(alpha-D-glucosaminyl)-O-acyl-1-phosphatidyl-1D-myo-inositol + CoA in the cytoplasm. acylation of GPI inositol at 2 position, GPI-anchor assembly, step 3, encoded by GWT1.
- 6-(alpha-D-glucosaminyl)-O-acyl-1-phosphatidyl-1D-myo-inositol + dolichyl D-mannosyl phosphate ⇌ 6-O-[alpha-D-mannosyl-(1->4)-alpha-D-glucosaminyl]-O-acyl-1-phosphatidyl-1D-myo-inositol + dolichyl phosphate in the cytoplasm. GPI-anchor assembly, step 5, encoded by PBN1 and GPI14.
- 6-O-[alpha-D-mannosyl-(1->4)-alpha-D-glucosaminyl]-O-acyl-1-phosphatidyl-1D-myo-inositol + phosphatidylethanolamine backbone ⇌ 6-O-{2-O-[(2-aminoethyl)phosphoryl]-alpha-D-mannosyl-(1->4)-alpha-D-glucosaminyl}-O-acyl-1-phosphatidyl-1D-myo-inositol in the cytoplasm. GPI-anchor assembly, step 6, encoded by MCD4.
- 6-O-{2-O-[(2-aminoethyl)phosphoryl]-alpha-D-mannosyl-(1->4)-alpha-D-glucosaminyl}-O-acyl-1-phosphatidyl-1D-myo-inositol + dolichyl D-mannosyl phosphate ⇌ 6-O-{alpha-D-mannosyl-(1->6)-2-O-[(2-aminoethyl)phosphoryl]-alpha-D-mannosyl-(1->4)-alpha-D-glucosaminyl}-O-acyl-1-phosphatidyl-1D-myo-inositol + dolichyl phosphate in the cytoplasm. GPI-anchor assembly, step 7, encoded by GPI18.
- 6-O-{alpha-D-mannosyl-(1->6)-2-O-[(2-aminoethyl)phosphoryl]-alpha-D-mannosyl-(1->4)-alpha-D-glucosaminyl}-O-acyl-1-phosphatidyl-1D-myo-inositol + dolichyl D-mannosyl phosphate ⇌ 6-O-{alpha-D-mannosyl-(1->2)-alpha-D-mannosyl-(1->6)-2-O-[(2-aminoethyl)phosphoryl]-alpha-D-mannosyl-(1->4)-alpha-D-glucosaminyl}-O-acyl-1-phosphatidyl-1D-myo-inositol in the cytoplasm. GPI-anchor assembly, step 8, encoded by GPI10.
- 6-O-{alpha-D-mannosyl-(1->2)-alpha-D-mannosyl-(1->6)-2-O-[(2-aminoethyl)phosphoryl]-alpha-D-mannosyl-(1->4)-alpha-D-glucosaminyl}-O-acyl-1-phosphatidyl-1D-myo-inositol + phosphatidylethanolamine backbone ⇌ 6-[6-(2-aminoethylphosphoryl)-alpha-mannosyl-(1->6)-2-(2-aminoethylphosphoryl)-alpha-mannosyl-(1->6)-alpha-2-(2-aminoethylphosphoryl)mannosyl-(1->4)-alpha-glucosaminyl]-O-acyl-1-phosphatidyl-1D-myo-inositol + diglyceride backbone in the cytoplasm. GPI-anchor assembly, step 9, encoded by GPI11 or GPI13.
- dolichyl D-mannosyl phosphate + G00149 ⇌ dolichyl phosphate + H+ + G00140 in the cytoplasm. GPI mannosyltransferase 4 (EC 2.4.1.-) (GPI mannosyltransferase IV) (GPI-MT-IV), encoded by SMP3. added after new annotation (PR #142)

Subsystem: Glycosylphosphatidylinositol (gpi)-anchor biosynthesis